A KEGG organism pathway
Organism: Pantoea sp. SO10 (Prokaryotes > Bacteria > Enterobacteria > Pantoea)
Derived from the reference map by orthology, which does not show that the pathway is active here.

Reactions
  2-Hydroxymuconate <=> gamma-Oxalocrotonate (R03966, EC 5.3.2.6). Catalysed by 4-oxalocrotonate tautomerase: FCN45_21165.
  3-Oxoadipyl-CoA => Succinyl-CoA + Acetyl-CoA. Succinyl-CoA + Acetyl-CoA <=> CoA + 3-Oxoadipyl-CoA (R00829, EC 2.3.1.16). Catalysed by acetyl-CoA acyltransferase: fadA (FCN45_01010), fadI (FCN45_13475).
  Parapyruvate => Pyruvate. Parapyruvate <=> 2 Pyruvate (R00008, EC 4.1.3.17). Catalysed by 4-hydroxy-4-methyl-2-oxoglutarate aldolase: ligK (FCN45_11145), FCN45_23485.
  3-Hydroxypimeloyl-CoA => 3-Oxopimeloyl-CoA. 3-Hydroxypimeloyl-CoA + NAD+ <=> 3-Oxopimeloyl-CoA + NADH + H+ (R05305, EC 1.1.1.35). Catalysed by 3-hydroxyacyl-CoA dehydrogenase / enoyl-CoA hydratase / 3-hydroxybutyryl-CoA epimerase: fadJ (FCN45_13470); 3-hydroxyacyl-CoA dehydrogenase / enoyl-CoA hydratase / 3-hydroxybutyryl-CoA epimerase / enoyl-CoA isomerase: fadB (FCN45_01015).
  3-Oxopimeloyl-CoA => Glutaryl-CoA. 3-Oxopimeloyl-CoA + CoA <=> Glutaryl-CoA + Acetyl-CoA (R05586, EC 2.3.1.16). Catalysed by acetyl-CoA acyltransferase: fadA, fadI.
  Crotonoyl-CoA => (S)-3-Hydroxybutanoyl-CoA. (S)-3-Hydroxybutanoyl-CoA <=> Crotonoyl-CoA + H2O (R03026, EC 4.2.1.17). Catalysed by 3-hydroxyacyl-CoA dehydrogenase / enoyl-CoA hydratase / 3-hydroxybutyryl-CoA epimerase: fadJ; 3-hydroxyacyl-CoA dehydrogenase / enoyl-CoA hydratase / 3-hydroxybutyryl-CoA epimerase / enoyl-CoA isomerase: fadB.
  Acetoacetyl-CoA => Acetyl-CoA. 2 Acetyl-CoA <=> CoA + Acetoacetyl-CoA (R00238, EC 2.3.1.16). Catalysed by acetyl-CoA acyltransferase: fadA, fadI.
  (1E)-4-Oxobut-1-ene-1,2,4-tricarboxylate => 4-Carboxy-4-hydroxy-2-oxoadipate. 4-Carboxy-4-hydroxy-2-oxoadipate <=> (1E)-4-Oxobut-1-ene-1,2,4-tricarboxylate + H2O (R04478, EC 4.2.1.83). Catalysed by 4-oxalomesaconate hydratase: galB (FCN45_11140).
  4-Carboxy-4-hydroxy-2-oxoadipate <=> Oxaloacetate + Pyruvate (R00350, EC 4.1.3.17). Catalysed by 4-hydroxy-4-methyl-2-oxoglutarate aldolase: ligK, FCN45_23485.
  (1E)-4-Oxobut-1-ene-1,2,4-tricarboxylate <=> (1E,3E)-4-Hydroxybuta-1,3-diene-1,2,4-tricarboxylate (R07839, EC 5.3.2.8). Catalysed by 4-oxalomesaconate tautomerase: FCN45_11150.

The pathway described above: Benzoate degradation - Pantoea sp. SO10
KEGG pathway pans00362
Class: Metabolism > Xenobiotics biodegradation and metabolism
